One subsystem of AGORA2 Escherichia coli KTE77, a genome-scale metabolic model of Escherichia coli KTE77, version 2.01: 4 reactions and 2 genes.

- Coniferaldehyde + H2O + NADP+ <-> Ferulate + 2 H+ + NADPH in the cytosol. Coniferyl aldehyde:NADP oxidoreductase, encoded by A1UQ_RS13985 or WP_001299679.1.
- Coniferaldehyde + H2O + NAD+ <-> Ferulate + 2 H+ + NADH in the cytosol. Coniferyl aldehyde:NAD oxidoreductase, encoded by WP_001299679.1 or A1UQ_RS13985.
- H2O + NADP+ + Sinapaldehyde <-> 2 H+ + NADPH + Sinapate in the cytosol. sinapoyl aldehyde:NADP oxidoreductase, encoded by WP_001299679.1 or A1UQ_RS13985.
- H2O + NAD+ + Sinapaldehyde <-> 2 H+ + NADH + Sinapate in the cytosol. sinapoyl aldehyde:NAD oxidoreductase, encoded by WP_001299679.1 or A1UQ_RS13985.

Subsystem: Phenylpropanoid biosynthesis